# 2-Acyl-sn-glycero-3-phosphoglycerol (N-C18:0) metabolism (SMP0698068)

Organism: Klebsiella aerogenes
Category: Metabolite Pathway / Metabolic
Propagated by homology from SMP0653541

## Summary
The metabolism of 1-Acyl-sn-glycero-3-phosphoethanolamine compounds represents a tightly coordinated sequence of biosynthetic and degradative processes that connect lipid metabolism with central carbon pathways such as glycolysis. The pathway typically begins with the formation of glycerol 3-phosphate, generated through the NADPH-dependent reduction of dihydroxyacetone phosphate (DHAP) by glycerol-3-phosphate dehydrogenase, linking the lipid pathway to glycolytic intermediates. This glycerol 3-phosphate then serves as a foundational scaffold for phospholipid biosynthesis. In the first acylation step, glycerol-3-phosphate acyltransferase transfers an acyl group from a corresponding acyl-CoA (such as lauroyl-, myristoyl-, or palmitoyl-CoA) to the sn-1 position, producing a lysophosphatidic acid (LysoPA) species. A second acyl chain, typically unsaturated, is added at the sn-2 position by 1-acylglycerol-3-phosphate O-acyltransferase, forming a fully acylated phosphatidic acid (PA). This PA is then activated by CDP-diglyceride synthetase using cytidine triphosphate (CTP) to yield CDP-diacylglycerol (CDP-DG), a key intermediate in the biosynthesis of phospholipids. Through the action of phosphatidylserine synthase, L-serine is incorporated to form phosphatidylserine (PS), which is subsequently decarboxylated by phosphatidylserine decarboxylase to produce phosphatidylethanolamine (PE). This PE can then undergo N-acylation of its ethanolamine headgroup, catalyzed by phospholipase A1, which transfers an additional acyl group (often saturated) from an acyl-CoA to form 1-Acyl-sn-glycero-3-phosphoethanolamine (N-acyl-PE). At this point, the N-acyl-PE molecule may function as a membrane-associated signaling or structural lipid. However, it can also be routed back into central metabolism. Glycerophosphoryl diester phosphodiesterase hydrolyzes the compound to yield 1-acyl-sn-glycerol 3-phosphate, ethanolamine, and a proton. The liberated ethanolamine is further catabolized by ethanolamine ammonia-lyase, which converts it into acetaldehyde and ammonia. Acetaldehyde is then oxidized by acetaldehyde dehydrogenase in the presence of NAD⁺ and Coenzyme A to form acetyl-CoA, a core metabolic intermediate that feeds directly into the TCA cycle or glycolysis via the acetyl-CoA.